One subsystem of bin42.mdl (vicru93/Community-scale-metabolic-modelling-in-AD), a genome-scale metabolic model of an organism or community that the file does not name: 5 reactions and 3 genes.
The model file names no subsystems; reactions are grouped by the subsystem or pathway that their identifiers have in BiGG, VMH, KEGG or MetaCyc, so a group may be only a fragment of its pathway.

- H2O + GTP → Formate + H+ + 7,8-Dihydroneopterin 3'-triphosphate in the cytosol. GTP 7,8-8,9-dihydrolase (EC 3.5.4.16), encoded by bin42.fa_assembly.RAST.CDS.756.
- 1-4-Dihydroxy-2-naphthoate + Farnesylfarnesylgeraniol → CO2 + PPi + 2-Demethylmenaquinol 8 in the cytosol. 1,4-dihydroxy-2-naphthoate octaprenyltransferase (EC 2.5.1.74), no gene assigned.
- S-Adenosyl-L-methionine + 2-Demethylmenaquinol 8 ⇌ S-Adenosyl-homocysteine + H+ + Menaquinol 8 in the cytosol. S-adenosylmethione:2-demthylmenaquinole methyltransferase (menaquinone 8) (EC 2.1.1.163), encoded by bin42.fa_assembly.RAST.CDS.243 and bin42.fa_assembly.RAST.CDS.243_mRNA.
- 2-Octaprenyl-3-methyl-5-hydroxy-6-methoxy-1,4-benzoquinol + S-Adenosyl-L-methionine → S-Adenosyl-homocysteine + H+ + Ubiquinol-8 in the cytosol. 5-demethylubiquinone-8 methyltransferase (EC 2.1.1.64), no gene assigned.
- S-Adenosyl-L-methionine + 2-Octaprenyl-6-methoxy-1,4-benzoquinol → S-Adenosyl-homocysteine + H+ + 2-Octaprenyl3-methyl-6-methoxy- 1,4-benzoquinol in the cytosol. 2-Octaprenyl-6-methoxy-benzoquinol methylase (EC 2.1.1.201), no gene assigned.

Genes: bin42.fa_assembly.RAST.CDS.756, bin42.fa_assembly.RAST.CDS.243, bin42.fa_assembly.RAST.CDS.243_mRNA

Subsystem: superpathway of chorismate metabolism